One subsystem of Path2Models BMID000000142231, a genome-scale metabolic model of Streptococcus mutans LJ23: 2 reactions and 2 genes.
The model assigns no subsystems; reactions are grouped by the KEGG pathway of their KEGG reaction, so a group may be only a fragment of its pathway. Arrows are two-way because the pipeline did not curate directions.

- H2O + hydrogen phosphonatoacetate(2-) <-> H(+) + acetate + phosphate in the intracellular. Phosphonoacetate phosphonohydrolase (EC 3.11.1.2), encoded by SMULJ23_0863.
- H(+) + CoA + N-acetyl demethylphosphinothricin <-> acetyl-CoA(4-) + demethyl-phosphinothricin in the intracellular. acetyl-CoA:demethylphosphinothricin N-acetyltransferase (EC 2.3.1.-), encoded by SMULJ23_0963.

Subsystem: Phosphonate and phosphinate metabolism